One subsystem of Vibrio_cholerae_O1_biovar_eltor_str._N16961_SEED_model (yw595/SEED), a genome-scale metabolic model of Vibrio cholerae O1 biovar El Tor str. N16961: 27 reactions and 17 genes.

reaction | equation | compartment | EC | gene rule | PMID
2',3'-Cyclic UMP 3'-nucleotidohydrolase | H2O + 2',3'-Cyclic UMP => 3'-UMP | cytosol | 3.1.4.16 | (peg.2387) or (peg.2531) | -
ATP:CMP phosphotransferase | ATP + CMP <=> ADP + CDP | cytosol | 2.7.4.14, 2.7.4.25 | peg.4356 | -
ATP:nucleoside-diphosphate phosphatransferase | ATP + CDP <=> ADP + CTP | cytosol | 2.7.4.6 | peg.746 | -
UTP:ammonia ligase(ADP-forming) | ATP + NH3 + UTP <=> ADP + Phosphate + CTP + 2 H+ | cytosol | 6.3.4.2 | peg.2418 | -
ATP:nucleoside-diphosphate phosphatransferase | ATP + IDP <=> ADP + ITP | cytosol | 2.7.4.6 | peg.746 | -
2'-Deoxycytidine 5'-monophosphate phosphohydrolase | H2O + dCMP => Phosphate + H+ + Deoxycytidine | cytosol | 3.1.3.5 | (peg.2146) or (peg.2387) or (peg.3276) | -
Deoxycytidine aminohydrolase | H2O + H+ + Deoxycytidine => NH3 + Deoxyuridine | cytosol | 3.5.4.5 | peg.1217 | -
ATP:deoxyuridine 5'-phosphotransferase | ATP + Deoxyuridine <=> ADP + dUMP | cytosol | 2.7.1.21 | peg.1153 | -
5,10-Methylenetetrahydrofolate:dUMP C-methyltransferase | 5-10-Methylenetetrahydrofolate + dUMP => dTMP + Dihydrofolate | cytosol | 2.1.1.45 | peg.665 | -
ATP:dTMP phosphotransferase | ATP + dTMP <=> ADP + dTDP | cytosol | 2.7.4.9 | peg.1991 | -
ATP:nucleoside-diphosphate phosphatransferase | ATP + dTDP <=> ADP + TTP | cytosol | 2.7.4.6 | peg.746 | -
ATP:thymidine 5'-phosphotransferase | ATP + Thymidine <=> ADP + dTMP | cytosol | 2.7.1.21 | peg.1153 | -
Thymidylate 5'-phosphohydrolase | H2O + dTMP => Phosphate + H+ + Thymidine | cytosol | 3.1.3.5 | (peg.2146) or (peg.2387) or (peg.3276) | -
Thymidine:orthophosphate deoxyribosyltransferase | Phosphate + H+ + Thymidine <=> Thymine + deoxyribose-1-phosphate | cytosol | 2.4.2.2, 2.4.2.4 | peg.4373 | -
deoxyuridine:orthophosphate 2-deoxy-D-ribosyltransferase | Phosphate + H+ + Deoxyuridine <=> Uracil + deoxyribose-1-phosphate | cytosol | 2.4.2.1 | (peg.2318) or (peg.4088) | -
Uridine:orthophosphate ribosyltransferase | Phosphate + H+ + Uridine <=> Uracil + Ribose 1-phosphate | cytosol | 2.4.2.3 | peg.4284 | -
UMP:pyrophosphate phosphoribosyltransferase | Uracil + PRPP => PPi + UMP | cytosol | 2.4.2.9 | peg.2197 | -
Uridine 5'-monophosphate phosphohydrolase | H2O + UMP => Phosphate + H+ + Uridine | cytosol | 3.1.3.5 | (peg.2146) or (peg.2387) or (peg.3276) | -
ATP:nucleoside-diphosphate phosphatransferase | ATP + dUDP <=> ADP + dUTP | cytosol | 2.7.4.6 | peg.746 | -
2',3'-Cyclic CMP 3'-nucleotidohydrolase | H2O + 2',3'-Cyclic CMP => 3'-CMP | cytosol | 3.1.4.16 | (peg.2387) or (peg.2531) | -
ATP:nucleoside-diphosphate phosphatransferase | ATP + UDP <=> ADP + UTP | cytosol | 2.7.4.6 | peg.746 | -
UTP:ammonia ligase(ADP-forming) | H2O + ATP + L-Glutamine + UTP => ADP + Phosphate + L-Glutamate + CTP + 2 H+ | cytosol | 6.3.4.2 | peg.2418 | -
TRDR | NADPH + H+ + trdox <=> NADP + trdrd | cytosol | 1.8.1.9 | peg.1168 | -
ATP:CMP phosphotransferase | ATP + dCMP <=> ADP + dCDP | cytosol | 2.7.4.14, 2.7.4.25 | peg.4356 | -
ATP:nucleoside-diphosphate phosphatransferase | ATP + dCDP <=> ADP + dCTP | cytosol | 2.7.4.6 | peg.746 | -
Cytidine-5'-monophosphate phosphohydrolase | H2O + CMP => Phosphate + H+ + Cytidine | cytosol | 3.1.3.5 | (peg.2146) or (peg.2387) or (peg.3276) | -
Cytidine aminohydrolase | H2O + H+ + Cytidine => NH3 + Uridine | cytosol | 3.5.4.5 | peg.1217 | -

Subsystem: pyrimidine conversions